Folate Biosynthesis (SMP0438065)

Organism: Fusobacterium periodonticum 2_1_31
Category: Metabolite Pathway / Metabolic
Propagated by homology from SMP0000925

Summary
The biosynthesis of folic acid begins as a product of purine nucleotides de novo biosynthesis pathway. Purine nucleotides are involved in a reaction with water through a GTP cyclohydrolase 1 protein complex, resulting in a hydrogen ion, formic acid and 7,8-dihydroneopterin 3-triphosphate. The latter compound is dephosphorylated through a dihydroneopterin triphosphate pyrophosphohydrolase resulting in the release of a pyrophosphate, hydrogen ion and 7,8-dihydroneopterin 3-phosphate. The latter product reacts with water spontaneously resulting in the release of a phosphate and a 7,8 -dihydroneopterin. 7,8 -dihydroneopterin reacts with a dihydroneopterin aldolase, releasing a glycoaldehyde and 6-hydroxymethyl-7,9-dihydropterin. Continuing, 6-hydroxymethyl-7,9-dihydropterin is phosphorylated with a ATP-driven 6-hydroxymethyl-7,8-dihydropterin pyrophosphokinase resulting in a (2-amino-4-hydroxy-7,8-dihydropteridin-6-yl)methyl diphosphate. Chorismate is metabolized by reacting with L-glutamine through a 4-amino-4-deoxychorismate synthase resulting in L-glutamic acid and 4-amino-4-deoxychorismate. The latter product is then catalyzed via an aminodeoxychorismate lyase resulting in pyruvic acid, hydrogen ion and p-aminobenzoic acid. (2-amino-4-hydroxy-7,8-dihydropteridin-6-yl)methyl diphosphate and p-aminobenzoic acid react with the help of a dihydropteroate synthase resulting in pyrophosphate and 7,8-dihydropteroic acid. This compound then reacts with L-glutamic acid through an ATP driven bifunctional folylpolyglutamate synthease / dihydrofolate synthease resulting in a 7,8-dihydrofolate monoglutamate. 7,8-dihydrofolate monoglutamate is then reduced via a NADPH mediated dihydrofolate reductase resulting in a tetrahydrofate which will continue and become a metabolite of the folate pathway